AGORA2 Staphylococcus aureus subsp aureus MRGR3: Glycolysis/gluconeogenesis
Organism: Staphylococcus aureus subsp aureus MRGR3
33 reactions and 34 genes.

1. 6-phospho-beta-glucosidase (6PHBG), EC 3.2.1.86
   H2O + Salicin 6-phosphate → 2-(Hydroxymethyl)phenol + D-Glucose 6-phosphate  (cytosol)
   Genes: MRGR3_RS17860

2. alpha-D-Glucose 6-phosphate ketol-isomerase (G6PI), EC 5.3.1.9
   D-Glucose 6-phosphate ⇌ beta-D-glucose 6-phosphate  (cytosol)
   Genes: MRGR3_RS07695

3. beta-D-Glucose 6-phosphate ketol-isomerase (G6PI3), EC 5.3.1.9
   beta-D-glucose 6-phosphate ⇌ D-Fructose 6-phosphate  (cytosol)
   Genes: MRGR3_RS07695

4. Phosphofructokinase (PFK), EC 2.7.1.11
   ATP + D-Fructose 6-phosphate → ADP + D-Fructose 1,6-bisphosphate + H+  (cytosol)
   Genes: 1137133.3.591_22.peg

5. Fructose-Bisphosphate Aldolase (FBA), EC 4.1.2.13
   D-Fructose 1,6-bisphosphate ⇌ Dihydroxyacetone phosphate + Glyceraldehyde 3-phosphate  (cytosol)
   Genes: 1137133.3.1064_4.peg or 1137133.3.806_5.peg

6. Triose-Phosphate Isomerase (TPI), EC 5.3.1.1
   Dihydroxyacetone phosphate ⇌ Glyceraldehyde 3-phosphate  (cytosol)
   Genes: 1137133.3.57_45.peg

7. Glyceraldehyde-3-Phosphate Dehydrogenase (GAPD), EC 1.2.1.12, 1.2.1.59
   Glyceraldehyde 3-phosphate + NAD+ + phosphate ⇌ 3-Phospho-D-glyceroyl phosphate + H+ + NADH  (cytosol)

8. Acylphosphatase (ACYP), EC 3.6.1.7
   3-Phospho-D-glyceroyl phosphate + H2O → 3-Phospho-D-glycerate + H+ + phosphate  (cytosol)
   Genes: MRGR3_RS08465

9. Phosphoglycerate Kinase (PGK), EC 2.7.2.3
   3-Phospho-D-glycerate + ATP ⇌ 3-Phospho-D-glyceroyl phosphate + ADP  (cytosol)
   Genes: 1137133.3.56_30.peg

10. D-Glyceraldehyde-3-phosphate:NADP+ oxidoreductase(phosphorylating) (GAPD_NADP), EC 1.2.1.13, 1.2.1.59
   Glyceraldehyde 3-phosphate + NADP+ + phosphate ⇌ 3-Phospho-D-glyceroyl phosphate + H+ + NADPH  (cytosol)
   Genes: 1137133.3.1311_12.peg or 1137133.3.1926_15.peg

11. Phosphoglycerate Mutase (PGM), EC 5.4.2.1, 5.4.2.11, 5.4.2.12
   D-Glycerate 2-phosphate ⇌ 3-Phospho-D-glycerate  (cytosol)
   Genes: 1137133.3.2150_33.peg or 1137133.3.58_34.peg

12. Fructose-Bisphosphatase (FBP), EC 3.1.3.11
   D-Fructose 1,6-bisphosphate + H2O → D-Fructose 6-phosphate + phosphate  (cytosol)
   Genes: 1137133.3.1195_9.peg

13. Glucose-6-Phosphate Isomerase (PGI), EC 5.3.1.9
   D-Glucose 6-phosphate ⇌ D-Fructose 6-phosphate  (cytosol)
   Genes: 1137133.3.741_27.peg

14. Phosphoglucomutase (PGMT), EC 5.4.2.2, 5.4.2.5, 5.4.2.8
   D-Glucose 1-phosphate ⇌ D-Glucose 6-phosphate  (cytosol)

15. Salicin 6 phosphate glucohydrolase (6PHBG2), EC 3.2.1.86
   H2O + Salicin 6-phosphate → 2-(Hydroxymethyl)phenol + beta-D-glucose 6-phosphate  (cytosol)
   Genes: MRGR3_RS17860

16. Arbutin 6-phosphate glucohydrolase (AB6PGH), EC 3.2.1.86
   Arbutin 6-phosphate + H2O → D-Glucose 6-phosphate + Hydroquinone  (cytosol)
   Genes: MRGR3_RS17860

17. Arbutin 6-phosphate glucohydrolase (AB6PGH2), EC 3.2.1.86
   Arbutin 6-phosphate + H2O → beta-D-glucose 6-phosphate + Hydroquinone  (cytosol)
   Genes: MRGR3_RS17860

18. alcohol dehydrogenase (ethanol) (ALCD2x), EC 1.1.1.1, 1.1.1.71
   Ethanol + NAD+ ⇌ Acetaldehyde + H+ + NADH  (cytosol)
   Genes: MRGR3_RS18955 or MRGR3_RS05710 or MRGR3_RS18435

19. Aldehyde Dehydrogenase (Acetaldehyde, NAD) (ALDD2x), EC 1.2.1.3, 1.2.1.5
   Acetaldehyde + H2O + NAD+ → Acetate + 2 H+ + NADH  (cytosol)
   Genes: MRGR3_RS08045 or MRGR3_RS10670

20. Acetyl Coenzyme A Synthetase (ACS), EC 6.2.1.1
   Acetate + ATP + CoA → Acetyl-CoA + AMP + Diphosphate  (cytosol)
   Genes: MRGR3_RS07100

21. pyruvate dehydrogenase (dihydrolipoamide) reversible (PDHbr), EC 2.3.1.12
   S-Acetyldihydrolipoamide + CoA ⇌ Acetyl-CoA + dihydrolipoamide  (cytosol)
   Genes: MRGR3_RS11580

22. pyruvate dehydrogenase (dihydrolipoamide dehydrogenase) (PDHc), EC 1.8.1.4
   dihydrolipoamide + NAD+ → H+ + lipoamide + NADH  (cytosol)
   Genes: MRGR3_RS16840 or MRGR3_RS11585 or MRGR3_RS15625

23. Thiamin diphosphate carboxylase (THMPPC)
   Acetaldehyde + Thiamine diphosphate ⇌ Hydroxy ethyl Thiamin diphosphate  (cytosol)
   Genes: MRGR3_RS18250

24. aldehyde dehydrogenase D glyceraldehyde NAD (ALDD8x)
   D-Glyceraldehyde + H2O + NAD+ → D-glycerate + 2 H+ + NADH  (cytosol)
   Genes: MRGR3_RS10670 or MRGR3_RS08045

25. 6-phospho-beta-glucosidase (BGLA1), EC 3.2.1.86
   6-Phospho-beta-D-glucosyl-(1,4)-D-glucose + H2O → D-Glucose 6-phosphate + D-glucose  (cytosol)
   Genes: MRGR3_RS17860

26. aldose 1-epimerase (glucose), reversible (GALM1r), EC 5.1.3.3
   beta D-glucose ⇌ D-glucose  (cytosol)
   Genes: MRGR3_RS10960

27. Hexokinase (D-Glucose:ATP) (HEX1), EC 2.7.1.1, 2.7.1.2
   ATP + D-glucose → ADP + D-Glucose 6-phosphate + H+  (cytosol)
   Genes: MRGR3_RS16700

28. Enolase (ENO), EC 4.2.1.11
   D-Glycerate 2-phosphate ⇌ H2O + Phosphoenolpyruvate  (cytosol)
   Genes: 1137133.3.59_3.peg

29. Pyruvate Kinase (PYK), EC 2.7.1.40
   ADP + H+ + Phosphoenolpyruvate → ATP + Pyruvate  (cytosol)
   Genes: 1137133.3.590_36.peg

30. L-Lactate Dehydrogenase (LDH_L), EC 1.1.1.27
   L-lactate + NAD+ ⇌ H+ + NADH + Pyruvate  (cytosol)
   Genes: MRGR3_RS09350 or MRGR3_RS18005

31. fructose-1-phosphate kinase (FRUK), EC 2.7.1.56
   ATP + D-Fructose 1-phosphate → ADP + D-Fructose 1,6-bisphosphate + H+  (cytosol)
   Genes: MRGR3_RS11775 and MRGR3_RS12780

32. ATPD-glucose 6-phosphotransferase (HEXb), EC 2.7.1.1
   ATP + beta D-glucose → ADP + beta-D-glucose 6-phosphate + H+  (cytosol)
   Genes: MRGR3_RS16700

33. Phosphofructokinase (PFK_2), EC 2.7.1.11
   ATP + D-Tagatose 6-phosphate → ADP + H+ + D-Tagatose 1,6-biphosphate  (cytosol)
   Genes: (MRGR3_RS11775 and MRGR3_RS12780) or MRGR3_RS06905